One subsystem of Pantoea.dispersa_14_model (LanCong07/maize), a genome-scale metabolic model of Pantoea dispersa: 28 reactions and 5 genes.
The model file names no subsystems; reactions are grouped by the subsystem or pathway that their identifiers have in BiGG, VMH, KEGG or MetaCyc, so a group may be only a fragment of its pathway.

1. 4-amino-2-methyl-5-phosphomethylpyrimidine synthetase
   5-amino-1-(5-phospho-D-ribosyl)imidazole + H2O + NAD+ => 4-Amino-2-methyl-5-phosphomethylpyrimidine + 2 Formate + 3 H+ + NADH  (cytosol)
   Genes: bin1_SPAdes_re_assembly_contigs_fa_19

2. Phosphomethylpyrimidine kinase, EC 2.7.4.7
   4-Amino-2-methyl-5-phosphomethylpyrimidine + ATP => 2-Methyl-4-amino-5-hydroxymethylpyrimidine diphosphate + ADP  (cytosol)

3. Thiamine-phosphate diphosphorylase, EC 2.5.1.3
   2-Methyl-4-amino-5-hydroxymethylpyrimidine diphosphate + 4-Methyl-5-(2-phosphoethyl)-thiazole + H+ => Diphosphate + Thiamin monophosphate  (cytosol)

4. Thiamine-phosphate kinase, EC 2.7.4.16
   ATP + Thiamin monophosphate => ADP + Thiamine diphosphate  (cytosol)

5. GDP diphosphokinase, EC 2.7.6.5
   ATP + GDP => AMP + H+ + Guanosine 3',5'-bis(diphosphate)  (cytosol)
   Genes: bin1_SPAdes_re_assembly_contigs_fa_31

6. Guanosine-3',5'-bis(diphosphate) 3'-diphosphatase, EC 3.1.7.2
   H2O + Guanosine 3',5'-bis(diphosphate) => GDP + Diphosphate  (cytosol)
   Genes: bin1_SPAdes_re_assembly_contigs_fa_31

7. Guanosine 3'-diphosphate 5'-triphosphate 3'-diphosphatase, EC 3.1.7.2
   Guanosine 3'-diphosphate 5'-triphosphate + H2O => GTP + Diphosphate  (cytosol)
   Genes: bin1_SPAdes_re_assembly_contigs_fa_31

8. Hydroxyethylthiazole kinase, EC 2.7.1.50
   4-Methyl-5-(2-hydroxyethyl)-thiazole + ATP => 4-Methyl-5-(2-phosphoethyl)-thiazole + ADP + H+  (cytosol)

9. Isochorismate synthase, EC 5.4.4.2
   Chorismate <=> Isochorismate  (cytosol)

10. Isochorismatase, EC 3.3.2.1
   H2O + Isochorismate => 2,3-Dihydro-2,3-dihydroxybenzoate + Pyruvate  (cytosol)

11. 2,3-dihydro-2,3-dihydroxybenzoate dehydrogenase, EC 1.3.1.28
   2,3-Dihydro-2,3-dihydroxybenzoate + NAD+ <=> 2,3-Dihydroxybenzoate + H+ + NADH  (cytosol)

12. 2,3-dihydroxybenzoate adenylate synthase, EC 2.7.7.58
   2,3-Dihydroxybenzoate + ATP + H+ => (2,3-Dihydroxybenzoyl)adenylate + Diphosphate  (cytosol)

13. Enterochelin synthase
   3 (2,3-Dihydroxybenzoyl)adenylate + 3 L-seryl-AMP => 6 AMP + Enterochelin + 10 H+  (cytosol)

14. Isopentenyl-diphosphate D-isomerase, EC 5.3.3.2
   Isopentenyl diphosphate <=> Dimethylallyl diphosphate  (cytosol)

15. Dimethylallyltranstransferase, EC 2.5.1.1
   Dimethylallyl diphosphate + Isopentenyl diphosphate => Geranyl diphosphate + Diphosphate  (cytosol)

16. Geranyltranstransferase, EC 2.5.1.10
   Geranyl diphosphate + Isopentenyl diphosphate => Farnesyl diphosphate + Diphosphate  (cytosol)

17. Octaprenyl pyrophosphate synthase, EC 2.5.1.90
   Farnesyl diphosphate + 5 Isopentenyl diphosphate => All-trans-Octaprenyl diphosphate + 5 Diphosphate  (cytosol)

18. Naphthoate synthase, EC 4.1.3.36
   O-Succinylbenzoyl-CoA => CoA + 1,4-Dihydroxy-2-naphthoate  (cytosol)

19. Pantothenate kinase, EC 2.7.1.33
   ATP + (R)-Pantothenate => D-4'-Phosphopantothenate + ADP + H+  (cytosol)
   Genes: bin1_SPAdes_re_assembly_contigs_fa_6

20. Phosphopantothenate-cysteine ligase, EC 6.3.2.5
   D-4'-Phosphopantothenate + CTP + L-Cysteine => N-((R)-4-Phosphopantothenoyl)-L-cysteine + CMP + H+ + Diphosphate  (cytosol)

21. Phosphopantothenoylcysteine decarboxylase, EC 4.1.1.36
   N-((R)-4-Phosphopantothenoyl)-L-cysteine + H+ => CO2 + Pantetheine 4'-phosphate  (cytosol)

22. Pantetheine-phosphate adenylyltransferase, EC 2.7.7.3
   ATP + H+ + Pantetheine 4'-phosphate => Dephospho-CoA + Diphosphate  (cytosol)

23. Pyridoxal 5-phosphate synthase, EC 4.3.3.6
   Glyceraldehyde 3-phosphate + L-Glutamine + D-Ribulose 5-phosphate <=> L-Glutamate + 3 H2O + H+ + Phosphate + Pyridoxal 5'-phosphate  (cytosol)

24. Glutamyl-tRNA synthetase, EC 6.1.1.17, 6.1.1.24
   ATP + L-Glutamate + TRNA (Glu) => AMP + L-Glutamyl-tRNA(Glu) + Diphosphate  (cytosol)
   Genes: bin1_SPAdes_re_assembly_contigs_fa_15

25. Glutamyl-tRNA reductase, EC 1.2.1.70
   L-Glutamyl-tRNA(Glu) + H+ + NADPH => L-Glutamate 1-semialdehyde + NADP+ + TRNA (Glu)  (cytosol)

26. GSEALD
   L-Glutamate 1-semialdehyde + H2O + NADP+ => L-Glutamate + 2 H+ + NADPH  (cytosol)

27. Riboflavin kinase, EC 2.7.1.26
   ATP + Riboflavin C17H20N4O6 => ADP + FMN C17H19N4O9P + H+  (cytosol)

28. (L-seryl)adenylate synthase
   ATP + H+ + L-Serine <=> Diphosphate + L-seryl-AMP  (cytosol)
   Genes: bin1_SPAdes_re_assembly_contigs_fa_24

Subsystem: Cofactor and Prosthetic Group Biosynthesis